# De Novo Triacylglycerol Biosynthesis TG(a-25:0/i-14:0/20:0) (PW165052)

Organism: Bos taurus
Category: Metabolic
Propagated by homology from PW040229

## Summary
A triglyceride (TG, triacylglycerol, TAG, or triacylglyceride) is an ester derived from glycerol and three fatty acids. Triglycerides are the main constituents of body fat in humans and other animals, as well as vegetable fat. They are also present in the blood to enable the bidirectional transference of adipose fat and blood glucose from the liver, and are a major component of human skin oils. (Wikipedia) De novo biosynthesis of triglycerides is also known as the phosphatidic acid pathway, and it is mainly associated with the liver and adipose tissue. All membrane-localized enzymes are coloured dark green in the image. First, dihydroxyacetone phosphate (or glycerone phosphate) from glycolysis is used by the cytosolic enzyme glycerol-3-phosphate dehydrogenase [NAD(+)] to synthesize sn-glycerol 3-phosphate. Second, the mitochondrial outer membrane enzyme glycerol-3-phosphate acyltransferase esterifies an acyl-group to the sn-1 position of sn-glycerol 3-phosphate to form 1-acyl-sn-glycerol 3-phosphate (lysophosphatidic acid or LPA). The next three steps are localized to the endoplasmic reticulum membrane. The enzyme 1-acyl-sn-glycerol-3-phosphate acyltransferase converts LPA into phosphatidic acid (1,2-diacyl-sn-glycerol 3-phosphate) by esterifying an acyl-group to the sn-2 position of the glycerol backbone. Next, magnesium-dependent phosphatidate phosphatase catalyzes the conversion of phosphatidic acid into diacylglycerol. Last, the enzyme diacylglycerol O-acyltransferase synthesizes triacylglycerol from diacylglycerol and a fatty acyl-CoA.

## Reactions among these elements
1. Dihydroxyacetone phosphate + NADH => Glycerol 3-phosphate + NAD; catalyst: Glycerol-3-phosphate dehydrogenase [NAD(+)], cytoplasmic (GPD1)
2. Anteisopentacosanoyl-CoA + Glycerol 3-phosphate => Coenzyme A + LysoPA(a-25:0/0:0); catalyst: Glycerol-3-phosphate acyltransferase (GNPAT)
3. LysoPA(a-25:0/0:0) + Isotetradecanoyl-CoA => Coenzyme A + PA(a-25:0/i-14:0); catalyst: 1-Acyl-sn-glycerol-3-phosphate acyltransferase (AGPAT1)
4. PA(a-25:0/i-14:0) + Water => DG(a-25:0/i-14:0/0:0) + Phosphate; catalyst: Phosphatidate phosphatase
5. DG(a-25:0/i-14:0/0:0) + Eicosanoyl-CoA => TG(a-25:0/i-14:0/20:0) + Coenzyme A; catalyst: Diacylglycerol O-acyltransferase

## Proteins
Glycerol-3-phosphate dehydrogenase [NAD(+)], cytoplasmic (GPD1, Q5EA88)

## Metabolites
Anteisopentacosanoyl-CoA; Coenzyme A; DG(a-25:0/i-14:0/0:0); Dihydroxyacetone phosphate; Eicosanoyl-CoA; Glycerol 3-phosphate; Hydrogen Ion; Isotetradecanoyl-CoA; LysoPA(a-25:0/0:0); NAD; NADH; PA(a-25:0/i-14:0); Phosphate; TG(a-25:0/i-14:0/20:0); Water